One subsystem of 2702.328 (emmamglass/bacterialvaginosis_interactions), a genome-scale metabolic model of Gardnerella vaginalis: 4 reactions and 4 genes.
The model file names no subsystems; reactions are grouped by the subsystem or pathway that their identifiers have in BiGG, VMH, KEGG or MetaCyc, so a group may be only a fragment of its pathway.
The model names genes by KEGG entries, such as hde:HDEF_2129. These are probably homologs, not this organism's own genes.

reaction | equation | compartment | EC | gene rule | PMID
Glyoxalase Ii | (R)-S-Lactoylglutathione + H2O ⇌ GSH + D-Lactate + H+ | cytosol | 3.1.2.6 | hde:HDEF_2129 | -
Pyruvate Formate Lyase | CoA + Pyruvate ⇌ Formate + Acetyl-CoA | cytosol | 2.3.1.54 | gvg:HMPREF0421_20633 | -
NTP:pyruvate O2-phosphotransferase | NTP + Pyruvate ⇌ NDP + Phosphoenolpyruvate + H+ | cytosol | 2.7.1.40 | gvg:HMPREF0421_20976 | -
Phosphoenolpyruvate Carboxylase | H2O + CO2 + Phosphoenolpyruvate ⇌ Oxaloacetate + Phosphate + H+ | cytosol | 4.1.1.31 | gvh:HMPREF9231_0029 | -

Subsystem: Pyruvate metabolism